Model Exported from COBRA Toolbox (hongzhonglu/yeast_GEM_multi_omics_analysis): genome-scale metabolic model of Saccharomyces cerevisiae S288C
File BY4741_Stressed_1784042160_C50_BY7.xml in the GitHub repository hongzhonglu/yeast_GEM_multi_omics_analysis.

The model has 2762 reactions, 2338 metabolites and 794 genes. Metabolites by compartment: cytoplasm 2338.

Subsystems (reactions, genes):
- Exchange reaction: 273, 0
- Transport [c, e]: 213, 86
- SLIME reaction: 188, 0
- Glycerolipid metabolism: 174, 25
- Inositol phosphate metabolism: 144, 14
- Glycerophospholipid metabolism: 144, 24
- Transport [c, m]: 117, 29
- Transport [erm, lp]: 78, 0
- Sphingolipid metabolism: 76, 8
- Transport [c, erm]: 72, 3
- Purine metabolism: 63, 39
- Transport [ce, erm]: 52, 1
- Transport [c, n]: 49, 0
- Pyrimidine metabolism: 41, 27
- Transport [er, g]: 40, 0
- Transport [erm, vm]: 40, 0
- Transport [c, v]: 34, 8
- Transport [c, lp]: 34, 0
- Fatty acid degradation: 32, 4
- Transport [erm, gm]: 32, 2
- Steroid biosynthesis: 30, 17
- Glycine, serine and threonine metabolism: 30, 21
- Transport [c, ce]: 30, 5
- Transport [erm, mm]: 30, 0
- Transport [c, er]: 29, 5
- Transport [c, p]: 29, 3
- Fatty acid biosynthesis: 28, 11
- Terpenoid backbone biosynthesis: 28, 11
- Glycolysis / gluconeogenesis: 26, 42
- Biosynthesis of unsaturated fatty acids: 25, 8
- Arginine and proline metabolism: 24, 16
- tRNA metabolism: 24, 25
- Cysteine and methionine metabolism: 23, 24
- Fatty acid ester pathway: 21, 22
- Phenylalanine, tyrosine and tryptophan biosynthesis: 20, 14
- Valine, leucine and isoleucine metabolism: 19, 9
- Transport [c, mm]: 15, 1
- Alanine, aspartate and glutamate metabolism: 14, 16
- Tryptophan metabolism: 14, 12
- Pentose phosphate pathway: 14, 20
- Transport [c, vm]: 14, 1
- Pyruvate metabolism: 13, 22
- Porphyrin and chlorophyll metabolism: 13, 21
- Citrate cycle (TCA cycle): 13, 22
- Thiamine metabolism: 13, 8
- Sphingoglycolipid metabolism: 13, 5
- Transport [c, g]: 13, 2
- Nicotinate and nicotinamide metabolism: 12, 16
- Glutathione metabolism: 12, 20
- Dipeptidases: 12, 3
- Sulfur metabolism: 11, 9
- Folate biosynthesis: 11, 10
- Starch and sucrose metabolism: 10, 23
- Histidine metabolism: 10, 7
- Riboflavin metabolism: 10, 12
- Pantothenate and coa biosynthesis: 10, 10
- N-glycan biosynthesis: 10, 18
- Complex alcohol metabolism: 9, 12
- Vitamin b6 metabolism: 9, 4
- Tyrosine metabolism: 9, 7
- Oxidative phosphorylation: 9, 53
- Growth: 9, 0
- Lysine metabolism: 8, 10
- Fructose and mannose metabolism: 8, 9
- Arginine biosynthesis: 8, 7
- Transport [erm, n]: 8, 0
- Transport [vm, gm]: 8, 0
- Transport [vm, ce]: 8, 0
- Glyoxylate and dicarboxylate metabolism: 7, 3
- Alternate carbon metabolism: 7, 4
- Pentose and glucuronate interconversions: 6, 2
- Amino sugar and nucleotide sugar metabolism: 6, 7
- Galactose metabolism: 6, 3
- Transport [c, gm]: 6, 0
- Transport [m, mm]: 6, 3
- One carbon pool by folate: 5, 7
- Butanoate metabolism: 5, 5
- Nitrogen metabolism: 5, 2
- Transport [erm, er]: 5, 1
- Transport [p, m]: 5, 0
- Phosphatidylinositol signaling system: 4, 1
- Phenylalanine metabolism: 4, 7
- Beta-alanine metabolism: 4, 3
- Ubiquinone and other terpenoid-quinone biosynthesis: 3, 0
- Carnitine metabolism: 2, 1
- C5-branched dibasic acid metabolism: 2, 0
- Superoxide metabolism: 2, 2
- Lipoic acid metabolism: 2, 1
- Taurine and hypotaurine metabolism: 2, 0
- Biotin metabolism: 1, 0
- Glycosylphosphatidylinositol (gpi)-anchor biosynthesis: 1, 1
- Propanoate metabolism: 1, 0
- Transport [m, v]: 1, 2
- Other: 1, 1
- Cellular response to anaerobic conditions: 1, 1

Biomass reaction biomass pseudoreaction: 55.3 ATP + 55.3 H2O + lipid + protein + carbohydrate + RNA + DNA + cofactor + ion => 55.3 ADP + biomass + 55.3 H+ + 55.3 phosphate